Squalene and cholesterol synthesis in Escherichia coli 2875150
Subsystem of AGORA2 Escherichia coli 2875150, a genome-scale metabolic model of Escherichia coli 2875150, version 2.01. It holds 4 reactions and 8 genes.

reaction | equation | compartment | EC | gene rule | PMID
DPMVDc: Diphosphomevalonate Decarboxylase, Cytosol | (R)-5-Diphosphomevalonate + ATP → ADP + CO2 + Isopentenyl diphosphate + phosphate | cytosol | - | WP_000137657.1 | -
IPDDI: Isopentenyl-Diphosphate D-Isomerase | Isopentenyl diphosphate ⇌ Dimethylallyl diphosphate | cytosol | 5.3.3.2 | WP_001405776.1 or EC2875150_RS07920 | -
FDPDPL: (2E,6E)-farnesyl-diphosphate diphosphate-lyase(alpha-farnesene-forming) | Farnesyl diphosphate ⇌ alpha-Farnesene + Diphosphate | cytosol | - | WP_001297933.1 or EC2875150_RS10215 | -
MEVK1c: Mevalonate Kinase (ATP) Cytosol | ATP + (R)-mevalonate → (R)-5-phosphonatomevalonate(3-) + ADP + H+ | cytosol | - | WP_001028756.1 or EC2875150_RS07530 or WP_001404703.1 | -